Homologous recombination - Flavobacterium psychrophilum FPG101
KEGG pathway fpy03440
Organism: Flavobacterium psychrophilum FPG101 (Prokaryotes > Bacteria > Bacteroidota > Flavobacterium)
Derived from the reference map by orthology, which does not show that the pathway is active here.
Class: Genetic Information Processing > Replication and repair

Homologous recombination (HR) is essential for the accurate repair of DNA double-strand breaks (DSBs), potentially lethal lesions. HR takes place in the late S-G2 phase of the cell cycle and involves the generation of a single-stranded region of DNA, followed by strand invasion, formation of a Holliday junction, DNA synthesis using the intact strand as a template, branch migration and resolution. It is investigated that RecA/Rad51 family proteins play a central role. The breast cancer susceptibility protein Brca2 and the RecQ helicase BLM (Bloom syndrome mutated) are tumor suppressors that maintain genome integrity, at least in part, through HR.

[Genes]
* FPG101_07440: recombinase RecJ [K07462; EC 3.1.-.-]
* FPG101_00480: single-stranded DNA-binding protein [K03111]
* FPG101_05610: single-stranded DNA-binding protein [K03111]
* FPG101_03840: DNA recombination protein RecF [K03629]
* FPG101_01510: DNA recombination protein RecO [K03584]
* FPG101_11085: recombinase RecR [K06187]
* FPG101_11860: recombinase RecA [K03553]
* FPG101_03185: ATP-dependent DNA helicase RuvA [K03550]
* FPG101_03170: ATP-dependent DNA helicase RuvB [K03551; EC 5.6.2.4]
* FPG101_01200: crossover junction endodeoxyribonuclease RuvC [K01159; EC 3.1.21.10]
* FPG101_06180: ArsR family transcriptional regulator [K03655; EC 5.6.2.4]
* FPG101_06950: ATP-dependent DNA helicase [K03655; EC 5.6.2.4]
* FPG101_01890: DNA polymerase III subunit alpha [K02337; EC 2.7.7.7]
* FPG101_10015: DNA polymerase III subunit beta [K02338; EC 2.7.7.7]
* FPG101_06735: DNA polymerase III subunits gamma and tau [K02343; EC 2.7.7.7]
* FPG101_07175: DNA polymerase III subunit delta [K02340; EC 2.7.7.7]
* FPG101_00115: DNA polymerase III subunit delta' [K02341; EC 2.7.7.7]
* FPG101_04280: exonuclease [K02342; EC 2.7.7.7]
* FPG101_06620: exonuclease [K02342; EC 2.7.7.7]
* FPG101_09505: DNA polymerase III subunit epsilon [K02342; EC 2.7.7.7]
* FPG101_10550: DNA polymerase III subunit epsilon [K02342; EC 2.7.7.7]
* FPG101_04610: primosomal protein N' [K04066; EC 5.6.2.4]
